One subsystem of CL_bin_27_pep (JianfengLiu1/Biohydrogen_GEMs_iMeta), a genome-scale metabolic model of an organism or community that the file does not name: 10 reactions and 9 genes.
The model file names no subsystems; reactions are grouped by the subsystem or pathway that their identifiers have in BiGG, VMH, KEGG or MetaCyc, so a group may be only a fragment of its pathway.

1. Cystathionine b-lyase, EC 4.4.1.8
   L-Cystathionine + H2O → L-Homocysteine + Ammonium + Pyruvate  (cytosol)
   Genes: CL_bin_27_GM000264
   Rhea 13965, 13966; KEGG R01286; MetaNetX MNXR96469

2. Adenosylhomocysteinase, EC 3.3.1.1
   S-Adenosyl-L-homocysteine + H2O ⇌ Adenosine + L-Homocysteine  (cytosol)
   Genes: CL_bin_27_GM000674
   Rhea 21708, 21709; KEGG R00192; MetaNetX MNXR95492

3. Homocysteine S-methyltransferase, EC 2.1.1.10
   S-Adenosyl-L-methionine + L-Homocysteine → S-Adenosyl-L-homocysteine + H+ + L-Methionine  (cytosol)
   Genes: CL_bin_27_GM000647
   Rhea 21820, 21821; KEGG R00650; MetaNetX MNXR100577

4. Methionine adenosyltransferase, EC 2.5.1.6
   ATP + H2O + L-Methionine → S-Adenosyl-L-methionine + Phosphate + Diphosphate  (cytosol)
   Genes: CL_bin_27_GM000148
   Rhea 21080, 21081; KEGG R00177; MetaNetX MNXR101407

5. Methionine oxidation (spontaneous)
   Hydrogen peroxide + L-Methionine → H2O + L-Methionine Sulfoxide  (cytosol)
   Genes: none (spontaneous)
   MetaNetX MNXR101479

6. L-methionine-S-oxide reductase, EC 1.8.4.13, 1.8.4.14
   L-Methionine Sulfoxide + Reduced thioredoxin → H2O + L-Methionine + Oxidized thioredoxin  (cytosol)
   Genes: CL_bin_27_GM000544 or CL_bin_27_GM000620 or CL_bin_27_GM001216
   KEGG R02025; MetaNetX MNXR101484

7. Methionine oxidation 2 (spontaneous)
   Hydrogen peroxide + L-Methionine → H2O + L-methionine-R-sulfoxide  (cytosol)
   Genes: none (spontaneous)
   MetaNetX MNXR138590

8. L-methionine-R-sulfoxide reductase, EC 1.8.4.14
   L-methionine-R-sulfoxide + Reduced thioredoxin → H2O + L-Methionine + Oxidized thioredoxin  (cytosol)
   Genes: CL_bin_27_GM000544 or CL_bin_27_GM000620 or CL_bin_27_GM001216
   KEGG R07608; MetaNetX MNXR138594

9. MS_1
   L-Homocysteine + 5 Methyltetrahydropteroyltri L glutamate C25H36N8O12 ⇌ Tetrahydropteroyltri L glutamate C24H34N8O12 + L-Methionine  (cytosol)
   Genes: CL_bin_27_GM000873

10. Methionine synthase, EC 2.1.1.13
   5-Methyltetrahydrofolate + L-Homocysteine → H+ + L-Methionine + 5,6,7,8-Tetrahydrofolate  (cytosol)
   Genes: CL_bin_27_GM000885
   Rhea 11172, 11173; KEGG R00946; MetaNetX MNXR101481

Subsystem: Methionine Metabolism